One subsystem of MAGs_co_7478 (ParkinsonLab/ChickenGIT_modeling), a genome-scale metabolic model of an organism or community that the file does not name: 31 reactions and 6 genes.

- ADP + H+ + Phosphoenolpyruvate => ATP + Pyruvate in the cytosol. ATP:pyruvate 2-O-phosphotransferase (EC 2.7.1.40), encoded by MAGs_co_7478_fna106_1709_297. KEGG R00200; MetaNetX MNXR103371.
- H+ + Phosphoenolpyruvate + GDP => Pyruvate + GTP in the cytosol. GTP:pyruvate 2-O-phosphotransferase (EC 2.7.1.40), encoded by MAGs_co_7478_fna106_1709_297. KEGG R00430; MetaNetX MNXR100460.
- H+ + UDP + Phosphoenolpyruvate => Pyruvate + UTP in the cytosol. UTP:pyruvate 2-O-phosphotransferase (EC 2.7.1.40), encoded by MAGs_co_7478_fna106_1709_297. KEGG R00659; MetaNetX MNXR103372.
- UTP + D-fructose-6-phosphate => H+ + UDP + D-fructose-1,6-bisphosphate in the cytosol. UTP:D-fructose-6-phosphate 1-phosphotransferase (EC 2.7.1.11), encoded by MAGs_co_7478_fna154_2179_3126. KEGG R00769; MetaNetX MNXR106676.
- D-fructose-1,6-bisphosphate <=> Glycerone-phosphate + Glyceraldehyde3-phosphate in the cytosol. D-fructose-1,6-bisphosphate D-glyceraldehyde-3-phosphate-lyase (glycerone-phosphate-forming) (EC 4.1.2.13, 4.1.2.7), encoded by MAGs_co_7478_fna29_7826_6876. KEGG R01068; MetaNetX MNXR99459.
- Glyceraldehyde3-phosphate <=> Glycerone-phosphate in the cytosol. D-glyceraldehyde-3-phosphate aldose-ketose-isomerase (EC 5.3.1.1), encoded by MAGs_co_7478_fna131_1948_2688. KEGG R01015; MetaNetX MNXR104918.
- Sedoheptulose 1,7-bisphosphate <=> Glycerone-phosphate + D-Erythrose4-phosphate in the cytosol. Sedoheptulose 1,7-bisphosphate D-glyceraldehyde-3-phosphate-lyase (EC 4.1.2.13, 4.1.2.7), encoded by MAGs_co_7478_fna29_7826_6876. KEGG R01829; MetaNetX MNXR99461.
- D-fructose-1-phosphate <=> Glycerone-phosphate + D-Glyceraldehyde in the cytosol. D-Fructose 1-phosphate D-glyceraldehyde-3-phosphate-lyase (EC 4.1.2.13, 4.1.2.7), encoded by MAGs_co_7478_fna29_7826_6876. KEGG R02568; MetaNetX MNXR99460.
- 1,6-di-O-phosphonato-beta-D-fructofuranose <=> Glycerone-phosphate + Glyceraldehyde3-phosphate in the cytosol. beta-D-fructose-1,6-bisphosphate D-glyceraldehyde-3-phosphate-lyase (glycerone-phosphate-forming) (EC 4.1.2.13, 4.1.2.7), encoded by MAGs_co_7478_fna29_7826_6876.
- Phosphate + NAD + Glyceraldehyde3-phosphate <=> H+ + NADH + 1,3-Bisphospho-D-glycerate in the cytosol. D-Glyceraldehyde-3-phosphate:NAD+ oxidoreductase(phosphorylating) (EC 1.2.1.12), encoded by MAGs_co_7478_fna29_8011_9057. KEGG R01061; MetaNetX MNXR100040.
- ATP + 3-Phosphoglycerate <=> ADP + 1,3-Bisphospho-D-glycerate in the cytosol. ATP:3-phospho-D-glycerate 1-phosphotransferase (EC 2.7.2.3), encoded by MAGs_co_7478_fna131_256_1566. KEGG R01512; MetaNetX MNXR102538.
- UTP + Sedoheptulose7-phosphate => H+ + UDP + Sedoheptulose 1,7-bisphosphate in the cytosol. UTP:Sedoheptulose 7-phosphate 1-phosphotransferase (EC 2.7.1.11), encoded by MAGs_co_7478_fna154_2179_3126.
- UTP + D-Tagatose 6-phosphate => H+ + UDP + D-Tagatose 1,6-biphosphate in the cytosol. UTP:D-Tagatose 6-phosphate 1-phosphotransferase (EC 2.7.1.11), encoded by MAGs_co_7478_fna154_2179_3126. KEGG R03238; MetaNetX MNXR108040.
- UTP + 6-O-phosphonato-beta-D-fructofuranose => H+ + UDP + 1,6-di-O-phosphonato-beta-D-fructofuranose in the cytosol. UTP:D-fructose-6-phosphate 1-phosphotransferase (EC 2.7.1.11), encoded by MAGs_co_7478_fna154_2179_3126.
- ATP + D-fructose-6-phosphate => ADP + H+ + D-fructose-1,6-bisphosphate in the cytosol. ATP:D-fructose-6-phosphate 1-phosphotransferase (EC 2.7.1.11), encoded by MAGs_co_7478_fna154_2179_3126. KEGG R00756; MetaNetX MNXR106666.
- H+ + Phosphoenolpyruvate + dADP => Pyruvate + dATP in the cytosol. dATP:pyruvate 2-O-phosphotransferase (EC 2.7.1.40), encoded by MAGs_co_7478_fna106_1709_297. KEGG R01138; MetaNetX MNXR97145.
- ATP + Sedoheptulose7-phosphate => ADP + H+ + Sedoheptulose 1,7-bisphosphate in the cytosol. ATP:Sedoheptulose 7-phosphate 1-phosphotransferase (EC 2.7.1.11), encoded by MAGs_co_7478_fna154_2179_3126. KEGG R01843; MetaNetX MNXR102510.
- H+ + Phosphoenolpyruvate + dGDP => Pyruvate + dGTP in the cytosol. dGTP:pyruvate 2-O-phosphotransferase (EC 2.7.1.40), encoded by MAGs_co_7478_fna106_1709_297. KEGG R01858; MetaNetX MNXR95613.
- H+ + Phosphoenolpyruvate + NDP => Pyruvate + NTP in the cytosol. NTP:pyruvate O2-phosphotransferase (EC 2.7.1.40), encoded by MAGs_co_7478_fna106_1709_297. KEGG R02320; MetaNetX MNXR107441.
- ATP + D-Tagatose 6-phosphate => ADP + H+ + D-Tagatose 1,6-biphosphate in the cytosol. ATP:D-tagatose-6-phosphate 1-phosphotransferase (EC 2.7.1.11), encoded by MAGs_co_7478_fna154_2179_3126. KEGG R03236; MetaNetX MNXR102509.
- ATP + 6-O-phosphonato-beta-D-fructofuranose => ADP + H+ + 1,6-di-O-phosphonato-beta-D-fructofuranose in the cytosol. ATP:D-fructose-6-phosphate 1-phosphotransferase (EC 2.7.1.11), encoded by MAGs_co_7478_fna154_2179_3126.
- H+ + Phosphoenolpyruvate + CDP => Pyruvate + CTP in the cytosol. CTP:pyruvate 2-O-phosphotransferase (EC 2.7.1.40), encoded by MAGs_co_7478_fna106_1709_297. KEGG R00572; MetaNetX MNXR103373.
- CTP + D-fructose-6-phosphate => H+ + CDP + D-fructose-1,6-bisphosphate in the cytosol. CTP:D-fructose-6-phosphate 1-phosphotransferase (EC 2.7.1.11), encoded by MAGs_co_7478_fna154_2179_3126. KEGG R00767; MetaNetX MNXR106674.
- CTP + Sedoheptulose7-phosphate => H+ + CDP + Sedoheptulose 1,7-bisphosphate in the cytosol. CTP:Sedoheptulose 7-phosphate 1-phosphotransferase (EC 2.7.1.11), encoded by MAGs_co_7478_fna154_2179_3126.
- CTP + D-Tagatose 6-phosphate => H+ + CDP + D-Tagatose 1,6-biphosphate in the cytosol. CTP:D-Tagatose 6-phosphate 1-phosphotransferase (EC 2.7.1.11), encoded by MAGs_co_7478_fna154_2179_3126. KEGG R03237; MetaNetX MNXR108039.
- CTP + 6-O-phosphonato-beta-D-fructofuranose => H+ + CDP + 1,6-di-O-phosphonato-beta-D-fructofuranose in the cytosol. CTP:D-fructose-6-phosphate 1-phosphotransferase (EC 2.7.1.11), encoded by MAGs_co_7478_fna154_2179_3126.
- H+ + Phosphoenolpyruvate + IDP => Pyruvate + ITP in the cytosol. ITP:pyruvate 2-O-phosphotransferase (EC 2.7.1.40), encoded by MAGs_co_7478_fna106_1709_297. KEGG R00724; MetaNetX MNXR103374.
- ITP + D-fructose-6-phosphate => H+ + IDP + D-fructose-1,6-bisphosphate in the cytosol. ITP:D-fructose-6-phosphate 1-phosphotransferase (EC 2.7.1.11), encoded by MAGs_co_7478_fna154_2179_3126. KEGG R00770; MetaNetX MNXR106677.
- ITP + Sedoheptulose7-phosphate => H+ + IDP + Sedoheptulose 1,7-bisphosphate in the cytosol. ITP:Sedoheptulose 7-phosphate 1-phosphotransferase (EC 2.7.1.11), encoded by MAGs_co_7478_fna154_2179_3126.
- ITP + D-Tagatose 6-phosphate => H+ + IDP + D-Tagatose 1,6-biphosphate in the cytosol. ITP:D-Tagatose 6-phosphate 1-phosphotransferase (EC 2.7.1.11), encoded by MAGs_co_7478_fna154_2179_3126. KEGG R03239; MetaNetX MNXR108041.
- ITP + 6-O-phosphonato-beta-D-fructofuranose => H+ + IDP + 1,6-di-O-phosphonato-beta-D-fructofuranose in the cytosol. ITP:D-fructose-6-phosphate 1-phosphotransferase (EC 2.7.1.11), encoded by MAGs_co_7478_fna154_2179_3126.

Genes: MAGs_co_7478_fna106_1709_297, MAGs_co_7478_fna154_2179_3126, MAGs_co_7478_fna131_1948_2688, MAGs_co_7478_fna29_8011_9057, MAGs_co_7478_fna29_7826_6876, MAGs_co_7478_fna131_256_1566

Subsystem: glycolysis II (from fructose 6-phosphate)